1262907.0 (lanl/friendlyNets): Sulfur metabolism
Organism: Mycoplasma sp. CAG:877
4 reactions and 1 gene.
The model file names no subsystems; reactions are grouped by the subsystem or pathway that their identifiers have in BiGG, VMH, KEGG or MetaCyc, so a group may be only a fragment of its pathway.

reaction | equation | compartment | EC | gene rule | PMID
rxn05239_c0: adenosine 3',5'-bisphosphate,sulfite:oxidized-thioredoxin oxidoreductase (3'-phosphoadenosine-5'-phosphosulfate -forming) | 3-phosphoadenylylsulfate + trdrd → Adenosine 3-5-bisphosphate + Sulfite + H+ + trdox | cytosol | 1.8.4.8 | CCY79952.1 | -
rxn16341_c0: hydrogen-sulfide:flavocytochrome c oxidoreductase | 2 Cytochrome c3+ + H2S → H+ + S + 2 Cytochrome c2+ | cytosol | 1.8.2.3 | - | -
rxn40040_c0 | 5 H2O + 8 Cytochrome c3+ + H2S2O3 → 2 Sulfate + 11 H+ + 8 Cytochrome c2+ | cytosol | - | - | -
rxn01415_c0: Trithionate thiosulfohydrolase | Sulfate + H+ + H2S2O3 → Trithionate + H2O | cytosol | 3.12.1.1 | - | -